A KEGG organism pathway
Organism: Buchnera aphidicola Ak (Acyrthosiphon kondoi) (Prokaryotes > Bacteria > Enterobacteria > Buchnera)
The steps and any description are KEGG's general ones. This genome's genes are matched to them by orthology.

Genes:
* fliE (BAKON_072): flagellar hook-basal body complex protein FliE [K02408]
* fliF (BAKON_073): flagellar MS-ring protein [K02409]
* fliG (BAKON_074): flagellar motor switch protein FliG [K02410]
* fliH (BAKON_075): flagellar assembly protein FliH [K02411]
* fliI (BAKON_076): flagellum-specific ATP synthase [K02412; EC 7.4.2.8]
* fliJ (BAKON_077): flagellar FliJ protein [K02413]
* fliK (BAKON_078): flagellar hook-length control protein [K02414]
* fliM (BAKON_079): flagellar motor switch protein FliM [K02416]
* fliN (BAKON_080): flagellar motor switch protein FliN [K02417]
* fliP (BAKON_081): type III secretion system protein [K02419]
* fliQ (BAKON_082): flagellar biosynthetic protein FliQ [K02420]
* fliR (BAKON_083): flagellar biosynthetic protein FliR [K02421]
* flhA (BAKON_243): flagellar biosynthesis protein FlhA [K02400]
* flhB (BAKON_242): flagellar biosynthesis protein FlhB [K02401]
* flgA (BAKON_338): flagella basal-body P-ring formation protein FlgA precursor [K02386]
* flgB (BAKON_339): flagellar basal-body rod protein FlgB [K02387]
* flgC (BAKON_340): flagellar basal-body rod protein FlgC [K02388]
* flgD (BAKON_341): basal-body rod modification protein FlgD [K02389]
* flgE (BAKON_342): flagellar hook protein FlgE [K02390]
* flgF (BAKON_343): flagellar basal body rod protein FlgF [K02391]
* flgG (BAKON_344): flagellar basal body rod protein FlgG [K02392]
* flgH (BAKON_345): flagellar basal body L-ring protein [K02393]
* flgI (BAKON_346): flagellar basal body P-ring protein [K02394]
* flgJ (BAKON_347): flagellar protein FlgJ [K02395]
* flgK (BAKON_348): flagellar hook-associated protein 1 [K02396]
* flgN (BAKON_337): flagella synthesis protein FlgN [K02399]
* rpoD (BAKON_055): RNA polymerase sigma factor RpoD [K03086]

Name of this pathway: Flagellar assembly - Buchnera aphidicola Ak (Acyrthosiphon kondoi)
KEGG pathway bak02040
Class: Cellular Processes > Cell motility
